Pyrimidine synthesis in Staphylococcus aureus subsp aureus NBRC 100910
Subsystem of AGORA2 Staphylococcus aureus subsp aureus NBRC 100910, a genome-scale metabolic model of Staphylococcus aureus subsp aureus NBRC 100910, version 2.01. It holds 23 reactions and 14 genes.

- 2 ATP + L-glutamine + H2O + Bicarbonate -> 2 ADP + Carbamoyl phosphate + L-glutamate + 2 H+ + phosphate in the cytosol. Carbamoyl-Phosphate Synthase (Glutamine-Hydrolysing) (EC 6.3.5.5), encoded by SAUA01S_RS02630 and SAUA01S_RS02635.
- L-aspartate + Carbamoyl phosphate -> N-Carbamoyl-L-aspartate + H+ + phosphate in the cytosol. aspartate carbamoyltransferase (EC 2.1.3.2), encoded by SAUA01S_RS02645.
- (S)-dihydroorotate + H2O <-> N-Carbamoyl-L-aspartate + H+ in the cytosol. Dihydroorotase (EC 3.5.2.3), encoded by SAUA01S_RS02640.
- ATP + L-glutamine + H2O + UTP -> ADP + CTP + L-glutamate + 2 H+ + phosphate in the cytosol. CTP Synthase (Glutamine) (EC 6.3.4.2), encoded by SAUA01S_RS12370.
- (S)-dihydroorotate + Ubiquinone-8 -> Orotate + Ubiquinol-8 in the cytosol. dihydoorotic acid dehydrogenase (quinone8) (EC 1.3.5.2), encoded by SAUA01S_RS10750.
- Orotate + 5-Phospho-alpha-D-ribose 1-diphosphate -> Orotidine 5-phosphate + Diphosphate in the cytosol. Orotidine-5-phosphate pyrophosphate phosphoribosyltransferase (EC 2.4.2.10), encoded by SAUA01S_RS02620.
- H+ + Orotidine 5-phosphate -> CO2 + UMP in the cytosol. Orotidine-5-Phosphate Decarboxylase (EC 4.1.1.23), encoded by SAUA01S_RS02625.
- (S)-dihydroorotate + Menaquinone 8 -> Menaquinol 8 + Orotate in the cytosol. dihydroorotic acid (menaquinone-8) (EC 1.3.5.2), encoded by SAUA01S_RS10750.
- ATP + Uridine -> ADP + H+ + UMP in the cytosol. Uridine Kinase (ATP:Uridine) (EC 2.7.1.213, 2.7.1.48), encoded by SAUA01S_RS00430.
- Cytidine + dCTP -> CMP + dCDP + H+ in the cytosol. cytidine kinase (dCTP:Cytidine) (EC 2.7.1.48), encoded by SAUA01S_RS00430.
- Cytidine + dUTP -> CMP + dUDP + H+ in the cytosol. cytidine kinase (dUTP:Cytidine) (EC 2.7.1.48), encoded by SAUA01S_RS00430.
- Cytidine + dATP -> CMP + dADP + H+ in the cytosol. cytidine kinase (dATP:Cytidine) (EC 2.7.1.48), encoded by SAUA01S_RS00430.
- Cytidine + dGTP -> CMP + dGDP + H+ in the cytosol. cytidine kinase (dGTP:Cytidine) (EC 2.7.1.48), encoded by SAUA01S_RS00430.
- Cytidine + dTTP -> CMP + dTDP + H+ in the cytosol. cytidine kinase (dTTP:Cytidine) (EC 2.7.1.48), encoded by SAUA01S_RS00430.
- GTP + Uridine -> GDP + H+ + UMP in the cytosol. uridine kinase (GTP:Uridine) (EC 2.7.1.48), encoded by SAUA01S_RS00430.
- ITP(3-) + Uridine -> H+ + IDP(3-) + UMP in the cytosol. uridine kinase (ITP:Uridine) (EC 2.7.1.48), encoded by SAUA01S_RS00430.
- Uridine + UTP -> H+ + UDP + UMP in the cytosol. uridine kinase (UTP:Uridine) (EC 2.7.1.48), encoded by SAUA01S_RS00430.
- dCTP + Uridine -> dCDP + H+ + UMP in the cytosol. uridine kinase (dCTP:Uridine) (EC 2.7.1.48), encoded by SAUA01S_RS00430.
- dUTP + Uridine -> dUDP + H+ + UMP in the cytosol. uridine kinase (dUTP:Uridine) (EC 2.7.1.48), encoded by SAUA01S_RS00430.
- dATP + Uridine -> dADP + H+ + UMP in the cytosol. uridine kinase (dATP:Uridine) (EC 2.7.1.48), encoded by SAUA01S_RS00430.
- dGTP + Uridine -> dGDP + H+ + UMP in the cytosol. uridine kinase (dGTP:Uridine) (EC 2.7.1.48), encoded by SAUA01S_RS00430.
- dTTP + Uridine -> dTDP + H+ + UMP in the cytosol. uridine kinase (dTTP:Uridine) (EC 2.7.1.48), encoded by SAUA01S_RS00430.
- alpha-D-Ribose 5-phosphate + uracil <-> H2O + Pseudouridine 5-phosphate in the cytosol. yUMP synthetase (EC 4.2.1.70), encoded by (SAUA01S_RS02270 and SAUA01S_RS08725) or (unknown gene and SAUA01S_RS02660 and SAUA01S_RS11015 and SAUA01S_RS01025 and unknown genes.